EMBL GEMs Lactobacillus apis Hma11: Transport
Organism: Lactobacillus apis Hma11
69 reactions and 56 genes.
The model file names no subsystems; reactions are grouped by the subsystem or pathway that their identifiers have in BiGG, VMH, KEGG or MetaCyc, so a group may be only a fragment of its pathway.

1. 2  hydroxymethyl phenol transport inout via proton symport (2HXMPt6)
   H+ [extracellular space] + 2 Hydroxymethyl phenol [extracellular space] <=> H+ [cytosol] + 2 Hydroxymethyl phenol [cytosol]

2. 2 Phosphoglycolate transport inout via proton symport (2PGLYCt6)
   H+ [extracellular space] + 2-Phosphoglycolate [extracellular space] <=> 2-Phosphoglycolate [cytosol] + H+ [cytosol]

3. L arabinitol transport via passive diffusion (ABTt_1)
   L Arabinitol [extracellular space] <=> L Arabinitol [cytosol]

4. L-alanine transport via ABC system (ALAabc)
   ATP [cytosol] + H2O [cytosol] + L-Alanine [extracellular space] => ADP [cytosol] + L-Alanine [cytosol] + H+ [cytosol] + Phosphate [cytosol]
   Genes: WP_046305922.1 and DKL56_RS00775 and WP_046305924.1 and DKL56_RS00785 and WP_046305926.1

5. L-arabinose transport via proton symport (ARBt2r)
   L-Arabinose [extracellular space] + H+ [extracellular space] <=> L-Arabinose [cytosol] + H+ [cytosol]

6. Arbutin transport via PEPPyr PTS (ARBTpts)
   Phosphoenolpyruvate [cytosol] + Arbutin [extracellular space] => Arbutin 6-phosphate [cytosol] + Pyruvate [cytosol]
   Genes: DKL56_RS02460 and WP_046306434.1 and WP_046306631.1

7. Calcium efflux  via ABC system (CA2abc1), EC 3.6.3, 3.6.3.8
   ATP [cytosol] + Calcium [cytosol] + H2O [cytosol] => ADP [cytosol] + H+ [cytosol] + Phosphate [cytosol] + Calcium [extracellular space]
   Genes: WP_046306290.1

8. Cellobiose transport via PEP:Pyr PTS (CELLBpts_1)
   Phosphoenolpyruvate [cytosol] + Cellobiose [extracellular space] => Pyruvate [periplasm] + 6pgg c [cytosol]
   Genes: WP_046306623.1

9. Choline transport via ABC system (CHLabc)
   ATP [cytosol] + H2O [cytosol] + Choline [extracellular space] => ADP [cytosol] + Choline [cytosol] + H+ [cytosol] + Phosphate [cytosol]
   Genes: (WP_046305983.1 and WP_046305985.1) or (WP_046305985.1 and WP_046306462.1 and DKL56_RS02570 and DKL56_RS02575) or (WP_046306461.1 and WP_046306462.1 and DKL56_RS02570 and DKL56_RS02575)

10. Choline sulfate transport in via ABC system (CHOLSabc_1)
   ATP [cytosol] + H2O [cytosol] + Choline sulfate [extracellular space] => ADP [cytosol] + H+ [cytosol] + Phosphate [cytosol] + Choline sulfate [cytosol]
   Genes: WP_046306461.1 and WP_046306462.1 and DKL56_RS02570 and DKL56_RS02575

11. Citrulline reversible transport via proton symport (CITRt2r)
   H+ [extracellular space] + L-Citrulline [extracellular space] <=> L-Citrulline [cytosol] + H+ [cytosol]

12. Chloride transport via proton antiport (2:1) (periplasm) (CLt3r_2)
   H+ [cytosol] + 2 Chloride [extracellular space] <=> 2 Chloride [cytosol] + H+ [extracellular space]

13. COAt
   Coenzyme A [extracellular space] <=> Coenzyme A [cytosol]

14. Cobalt (Co+2) transport via diffusion (extracellular to cytoplasm) (COBALTt5)
   Co2+ [cytosol] <=> Co2+ [extracellular space]

15. L-carnitine transport via ABC system (CRNabc)
   ATP [cytosol] + H2O [cytosol] + L-Carnitine [extracellular space] => ADP [cytosol] + L-Carnitine [cytosol] + H+ [cytosol] + Phosphate [cytosol]
   Genes: (WP_046305983.1 and WP_046305985.1) or (WP_046306461.1 and WP_046306462.1 and DKL56_RS02570 and DKL56_RS02575)

16. Copper export via ATPase (Cut1), EC 3.6.3.4
   ATP [cytosol] + Cu2+ [cytosol] + H2O [cytosol] => ADP [cytosol] + H+ [cytosol] + Phosphate [cytosol] + Cu2+ [extracellular space]
   Genes: WP_046306568.1 or WP_052726809.1

17. Cytidine transport in via proton symport (CYTDt2)
   Cytidine [extracellular space] + H+ [extracellular space] => Cytidine [cytosol] + H+ [cytosol]
   Genes: WP_046306289.1

18. D-alanine transport via proton symport (DALAt2r)
   D-Alanine [extracellular space] + H+ [extracellular space] <=> D-Alanine [cytosol] + H+ [cytosol]
   Genes: WP_046306075.1

19. Dipeptide transport via ABC system  cgly (DIPEPabc15)
   ATP [cytosol] + H2O [cytosol] + Cys-Gly [extracellular space] => ADP [cytosol] + Cys-Gly [cytosol] + H+ [cytosol] + Phosphate [cytosol]
   Genes: WP_046306308.1 and WP_046306310.1 and WP_046306312.1 and WP_046306314.1

20. D-serine transport via proton symport (DSERt2)
   H+ [extracellular space] + D-Serine [extracellular space] <=> H+ [cytosol] + D-Serine [cytosol]
   Genes: WP_046306075.1

21. Iron (II) transport via ABC system (FE2abc)
   ATP [cytosol] + H2O [cytosol] + Fe2+ [extracellular space] => ADP [cytosol] + Fe2+ [cytosol] + H+ [cytosol] + Phosphate [cytosol]
   Genes: WP_046305977.1 or WP_046306940.1

22. Folate transport via proton simport (FOLt)
   H+ [extracellular space] + Folate [extracellular space] <=> H+ [cytosol] + Folate [cytosol]

23. D-fructose transport via PEP:Pyr PTS (FRUpts)
   Phosphoenolpyruvate [cytosol] + D-Fructose [extracellular space] => D-Fructose 1-phosphate [cytosol] + Pyruvate [cytosol]
   Genes: WP_046307811.1 or (DKL56_RS05920 and DKL56_RS05925) or (DKL56_RS02460 and WP_046306434.1 and WP_046307504.1) or (DKL56_RS01270 and WP_046306103.1 and DKL56_RS02460 and WP_046306434.1 and WP_046307937.1 and WP_082089525.1)

24. D-glucosamine transport via PEP:Pyr PTS (GAMpts)
   Phosphoenolpyruvate [cytosol] + D-Glucosamine [extracellular space] => D-Glucosamine 6-phosphate [cytosol] + Pyruvate [cytosol]
   Genes: WP_046305932.1 and DKL56_RS02460 and WP_046306434.1

25. Gamma butyrobetaine transport in via ABC system (GBBTNabc)
   ATP [cytosol] + H2O [cytosol] + Gamma-butyrobetaine [extracellular space] => ADP [cytosol] + Gamma-butyrobetaine [cytosol] + H+ [cytosol] + Phosphate [cytosol]
   Genes: WP_046306461.1 and WP_046306462.1 and DKL56_RS02570 and DKL56_RS02575

26. D-glucose transport via PEP:Pyr PTS (GLCpts)
   Phosphoenolpyruvate [cytosol] + D-Glucose [extracellular space] => D-Glucose 6-phosphate [cytosol] + Pyruvate [cytosol]
   Genes: WP_046305932.1 and DKL56_RS02460 and WP_046306434.1

27. L-glutamine transport via ABC system (GLNabc), EC 3.6.3.21
   ATP [cytosol] + H2O [cytosol] + L-Glutamine [extracellular space] => ADP [cytosol] + L-Glutamine [cytosol] + H+ [cytosol] + Phosphate [cytosol]
   Genes: (WP_046306296.1 and WP_046306299.1 and WP_046307271.1 and WP_046307278.1) or (WP_046307649.1 and WP_046307650.1 and WP_046307651.1 and WP_046307653.1)

28. L-glutamate transport via ABC system (GLUabc), EC 3.6.3.21
   ATP [cytosol] + H2O [cytosol] + L-Glutamate [extracellular space] => ADP [cytosol] + L-Glutamate [cytosol] + H+ [cytosol] + Phosphate [cytosol]
   Genes: DKL56_RS06915 and WP_046307804.1

29. Glycine betaine transport via ABC system (GLYBabc)
   ATP [cytosol] + H2O [cytosol] + Glycine betaine [extracellular space] => ADP [cytosol] + Glycine betaine [cytosol] + H+ [cytosol] + Phosphate [cytosol]
   Genes: (WP_046305983.1 and WP_046305985.1) or (WP_046306461.1 and WP_046306462.1 and DKL56_RS02570 and DKL56_RS02575)

30. Glycine betaine transport via proton symport, reversible (GLYBt2r)
   Glycine betaine [extracellular space] + H+ [extracellular space] <=> Glycine betaine [cytosol] + H+ [cytosol]

31. Glycerol transport via uniport (facilitated diffusion) (GLYCt1)
   Glycerol [extracellular space] => Glycerol [cytosol]
   Genes: WP_046306983.1

32. Hexadecanoate transport via proton symport (HDCAt2)
   H+ [extracellular space] + Hexadecanoate (n-C16:0) [extracellular space] => H+ [cytosol] + Hexadecanoate (n-C16:0) [cytosol]

33. L histidine reversible transport via proton symport (HISt2r)
   H+ [extracellular space] + L-Histidine [extracellular space] <=> H+ [cytosol] + L-Histidine [cytosol]

34. Ydroxyphenylacetate transport in via proton symporter (HPACt2r)
   H+ [extracellular space] + 4-Hydroxyphenylacetate [extracellular space] <=> H+ [cytosol] + 4-Hydroxyphenylacetate [cytosol]

35. Hydroquinone transport inout via proton symport (HQNt6)
   H+ [extracellular space] + Hydroquinone [extracellular space] <=> H+ [cytosol] + Hydroquinone [cytosol]

36. Indoleacetaldehyde transport  extracellular (ID3ACALDt)
   Indole 3 acetaldehyde [cytosol] <=> Indole 3 acetaldehyde [extracellular space]

37. L-isoleucine transport via ABC system (ILEabc)
   ATP [cytosol] + H2O [cytosol] + L-Isoleucine [extracellular space] => ADP [cytosol] + H+ [cytosol] + L-Isoleucine [cytosol] + Phosphate [cytosol]
   Genes: WP_046305922.1 and DKL56_RS00775 and WP_046305924.1 and DKL56_RS00785 and WP_046305926.1

38. L isoleucine reversible transport via proton symport (ILEt2r)
   H+ [extracellular space] + L-Isoleucine [extracellular space] <=> H+ [cytosol] + L-Isoleucine [cytosol]
   Genes: WP_046306978.1

39. Lactose transport via PEP:Pyr PTS (LACpts)
   Phosphoenolpyruvate [cytosol] + Lactose [extracellular space] => Pyruvate [cytosol] + Lactose-6-phosphate [cytosol]

40. L-leucine transport via ABC system (LEUabc)
   ATP [cytosol] + H2O [cytosol] + L-Leucine [extracellular space] => ADP [cytosol] + H+ [cytosol] + L-Leucine [cytosol] + Phosphate [cytosol]
   Genes: WP_046305922.1 and DKL56_RS00775 and WP_046305924.1 and DKL56_RS00785 and WP_046305926.1

41. L leucine reversible transport via proton symport (LEUt2r)
   H+ [extracellular space] + L-Leucine [extracellular space] <=> H+ [cytosol] + L-Leucine [cytosol]
   Genes: WP_046306978.1

42. Malate HNa lactate antiporter (MALt10)
   L-Lactate [cytosol] + Sodium [cytosol] + 2 H+ [extracellular space] + L-Malate [extracellular space] => 2 H+ [cytosol] + L-Malate [cytosol] + L-Lactate [extracellular space] + Sodium [extracellular space]

43. D-mannose transport via PEP:Pyr PTS (MANpts)
   Phosphoenolpyruvate [cytosol] + D-Mannose [extracellular space] => D-Mannose 6-phosphate [cytosol] + Pyruvate [cytosol]
   Genes: DKL56_RS05920 or (DKL56_RS02460 and WP_046306434.1 and DKL56_RS05920)

44. Magnesium transport via ABC system (MG2abc), EC 3.6.3.2
   ATP [cytosol] + H2O [cytosol] + Magnesium [extracellular space] => ADP [cytosol] + H+ [cytosol] + Magnesium [cytosol] + Phosphate [cytosol]
   Genes: WP_046306046.1

45. Manganese transport via ABC system (MNabc), EC 3.6.3.35
   ATP [cytosol] + H2O [cytosol] + Mn2+ [extracellular space] => ADP [cytosol] + H+ [cytosol] + Mn2+ [cytosol] + Phosphate [cytosol]
   Genes: DKL56_RS06890 and WP_046307805.1

46. O-antigen unit (O5) translocase (OAO5t3pp)
   H+ [periplasm] + Undecaprenyl diphosphate galactose-rhamnose-mannose-abequose-acetyl [cytosol] => H+ [cytosol] + Undecaprenyl diphosphate galactose-rhamnose-mannose-abequose-acetyl [periplasm]

47. O-antigen unit (O5) translocase (OAO5t3ex)
   Undecaprenyl diphosphate galactose-rhamnose-mannose-abequose-acetyl [periplasm] => Undecaprenyl diphosphate galactose-rhamnose-mannose-abequose-acetyl [extracellular space]

48. Octadecanoate transport via proton symport (OCDCAt2pp)
   H+ [periplasm] + Octadecanoate (n-C18:0) [periplasm] => H+ [cytosol] + Octadecanoate (n-C18:0) [cytosol]

49. Octadecenoate transport via proton symport (OCDCEAt2pp)
   H+ [periplasm] + Octadecenoate (n-C18:1) [periplasm] => H+ [cytosol] + Octadecenoate (n-C18:1) [cytosol]

50. L phenylalanine reversible transport via proton symport (PHEt2r)
   H+ [extracellular space] + L-Phenylalanine [extracellular space] <=> H+ [cytosol] + L-Phenylalanine [cytosol]

51. Phosphate transport via ABC system (PIabc), EC 3.6.3.27
   ATP [cytosol] + H2O [cytosol] + Phosphate [extracellular space] => ADP [cytosol] + H+ [cytosol] + 2 Phosphate [cytosol]
   Genes: pstB

52. L-proline transport via ABC system (PROabc)
   ATP [cytosol] + H2O [cytosol] + L-Proline [extracellular space] => ADP [cytosol] + H+ [cytosol] + Phosphate [cytosol] + L-Proline [cytosol]
   Genes: (WP_046305983.1 and WP_046305985.1) or (WP_046306461.1 and WP_046306462.1 and DKL56_RS02570 and DKL56_RS02575)

53. Raffinose transport in via proton symport (RAFFINt2)
   H+ [extracellular space] + Raffinose [extracellular space] => H+ [cytosol] + Raffinose [cytosol]

54. Riboflavin transport in via proton symport (RIBFLVt2)
   H+ [extracellular space] + Riboflavin [extracellular space] => H+ [cytosol] + Riboflavin [cytosol]
   Genes: WP_046308116.1

55. Salicin transport via PEP:Pyr PTS (SALCpts)
   Phosphoenolpyruvate [cytosol] + Salicin [extracellular space] => Pyruvate [cytosol] + Salicin 6-phosphate [cytosol]
   Genes: DKL56_RS02460 and WP_046306434.1 and WP_046306631.1

56. L serine reversible transport via proton symport (SERt2r)
   H+ [extracellular space] + L-Serine [extracellular space] <=> H+ [cytosol] + L-Serine [cytosol]
   Genes: WP_046306075.1

57. Sulfur diffusion (St)
   Sulfur [extracellular space] <=> Sulfur [cytosol]
   Genes: none (spontaneous)

58. Succinate efflux via proton symport (SUCCt2b)
   H+ [cytosol] + Succinate [cytosol] => H+ [extracellular space] + Succinate [extracellular space]
   Genes: WP_046306582.1

59. Sucrose transport via PEP:Pyr PTS (SUCpts)
   Phosphoenolpyruvate [cytosol] + Sucrose [extracellular space] => Pyruvate [cytosol] + Sucrose 6-phosphate [cytosol]

60. Sulfoacetate transport via ABC system (SULAabc)
   ATP [cytosol] + H2O [cytosol] + Sulfoacetate [extracellular space] => ADP [cytosol] + H+ [cytosol] + Phosphate [cytosol] + Sulfoacetate [cytosol]

61. Thymidine transport in via proton symport (THMDt2)
   H+ [extracellular space] + Thymidine [extracellular space] => H+ [cytosol] + Thymidine [cytosol]
   Genes: WP_046306289.1

62. L tryptophan reversible transport via proton symport (TRPt2r)
   H+ [extracellular space] + L-Tryptophan [extracellular space] <=> H+ [cytosol] + L-Tryptophan [cytosol]

63. Tetradecanoate transport via proton symport (TTDCAt2pp)
   H+ [periplasm] + Tetradecanoate (n-C14:0) [periplasm] => H+ [cytosol] + Tetradecanoate (n-C14:0) [cytosol]

64. L tyrosine reversible transport via proton symport (TYRt2r)
   H+ [extracellular space] + L-Tyrosine [extracellular space] <=> H+ [cytosol] + L-Tyrosine [cytosol]

65. Urate permease (URATEt_1)
   H+ [extracellular space] + Urate [extracellular space] <=> H+ [cytosol] + Urate [cytosol]
   Genes: WP_046307670.1

66. L-valine transport via ABC system (VALabc)
   ATP [cytosol] + H2O [cytosol] + L-Valine [extracellular space] => ADP [cytosol] + H+ [cytosol] + Phosphate [cytosol] + L-Valine [cytosol]
   Genes: WP_046305922.1 and DKL56_RS00775 and WP_046305924.1 and DKL56_RS00785 and WP_046305926.1

67. L valine reversible transport via proton symport (VALt2r)
   H+ [extracellular space] + L-Valine [extracellular space] <=> H+ [cytosol] + L-Valine [cytosol]
   Genes: WP_046306978.1

68. Xanthine transport in via proton symport (XANt2)
   H+ [extracellular space] + Xanthine [extracellular space] => H+ [cytosol] + Xanthine [cytosol]
   Genes: WP_046307670.1

69. Zinc transport via ABC system (ZNabc), EC 3.6.3.5
   ATP [cytosol] + H2O [cytosol] + Zinc [extracellular space] => ADP [cytosol] + H+ [cytosol] + Phosphate [cytosol] + Zinc [cytosol]
   Genes: (DKL56_RS06890 and WP_046307805.1) or (WP_046307805.1 and WP_046307809.1 and WP_046308159.1)